Cardiolipin Biosynthesis CL(a-15:0/a-17:0/i-18:0/i-19:0) (PW432490)

Organism: Mus musculus
Category: Metabolic
Propagated by homology from PW372643

Reactions among these elements:
1. Dihydroxyacetone phosphate + NADH => Glycerol 3-phosphate + NAD; catalyst: Glycerol-3-phosphate dehydrogenase [NAD(+)], cytoplasmic (Gpd1)

Proteins:
Glycerol-3-phosphate dehydrogenase [NAD(+)], cytoplasmic (Gpd1, P13707); Glycerol-3-phosphate dehydrogenase [NAD(+)], cytoplasmic (Gpd1, Q5DTS5); 1-Acyl-sn-glycerol-3-phosphate acyltransferase epsilon (Agpat5, Q9D1E8); 1-acyl-sn-glycerol-3-phosphate acyltransferase epsilon (Agpat5, Q8CGN6); Phosphatidate cytidylyltransferase 2 (Cds2, Q99L43); Phosphatidate cytidylyltransferase 2 (Cds2, Q6NSU1); CDP-diacylglycerol--glycerol-3-phosphate 3-phosphatidyltransferase, mitochondrial (Pgs1, Q8BHF7); CDP-diacylglycerol--glycerol-3-phosphate 3-phosphatidyltransferase, mitochondrial (Pgs1, Q8R4R7); Phosphatidylglycerophosphatase and protein-tyrosine phosphatase 1 (Ptpmt1, Q66GT5); Phosphatidylglycerophosphatase and protein-tyrosine phosphatase 1 (Ptpmt1, Q9D622); Glycerol-3-phosphate acyltransferase; Cardiolipin synthase

Genes in the diagram:
Gpam, Crls1

Metabolites:
Anteisoheptadecanoyl-CoA; Anteisopentadecanoyl-CoA; CDP-DG(a-15:0/a-17:0); CDP-DG(i-18:0/i-19:0); Coenzyme A; Cytidine monophosphate; Cytidine triphosphate; Dihydroxyacetone phosphate; Glycerol 3-phosphate; Hydrogen Ion; NAD; NADH; PG(16:0/16:0); Phosphate; Pyrophosphate; Water

Summary:
Cardiolipin (CL) is an important component of the inner mitochondrial membrane where it constitutes about 20% of the total lipid composition. It is essential for the optimal function of numerous enzymes that are involved in mitochondrial energy metabolism (Wikipedia). Cardiolipin biosynthesis occurs mainly in the mitochondria, but there also exists an alternative synthesis route for CDP-diacylglycerol that takes place in the endoplasmic reticulum. This second route may supplement this pathway. All membrane-localized enzymes are coloured dark green in the image. First, dihydroxyacetone phosphate (or glycerone phosphate) from glycolysis is used by the cytosolic enzyme glycerol-3-phosphate dehydrogenase [NAD(+)] to synthesize sn-glycerol 3-phosphate. Second, the mitochondrial outer membrane enzyme glycerol-3-phosphate acyltransferase esterifies an acyl-group to the sn-1 position of sn-glycerol 3-phosphate to form 1-acyl-sn-glycerol 3-phosphate (lysophosphatidic acid or LPA). Third, the enzyme 1-acyl-sn-glycerol-3-phosphate acyltransferase converts LPA into phosphatidic acid (PA or 1,2-diacyl-sn-glycerol 3-phosphate) by esterifying an acyl-group to the sn-2 position of the glycerol backbone. PA is then transferred to the inner mitochondrial membrane to continue cardiolipin synthesis. Fourth, magnesium-dependent phosphatidate cytidylyltransferase catalyzes the conversion of PA into CDP-diacylglycerol. Fifth, CDP-diacylglycerol--glycerol-3-phosphate 3-phosphatidyltransferase synthesizes phosphatidylglycerophosphate (PGP). Sixth, phosphatidylglycerophosphatase and protein-tyrosine phosphatase dephosphorylates PGP to form phosphatidylglycerol (PG). Last, cardiolipin synthase catalyzes the synthesis of cardiolipin by transferring a phosphatidyl group from a second CDP-diacylglycerol to PG. It requires a divalent metal cation cofactor.